iECBD_1354 (pascalaldo/bigg_models_data): Arginine and proline metabolism
Organism: an organism or community that the file does not name
41 reactions and 41 genes.
The model file names no subsystems; reactions are grouped by the subsystem or pathway that their identifiers have in BiGG, VMH, KEGG or MetaCyc, so a group may be only a fragment of its pathway.

reaction | equation | compartment | EC | gene rule | PMID
ACODA: acetylornithine deacetylase | N2-Acetyl-L-ornithine + H2O -> Acetate + Ornithine | cytosol | 3.5.1.14, 3.5.1.16 | ECBD_4067 | -
OCBT: ornithine carbamoyltransferase | Carbamoyl phosphate + Ornithine <-> L-Citrulline + H+ + Phosphate | cytosol | 2.1.3.3 | ECBD_3782 | -
ARGSS: argininosuccinate synthase | L-Aspartate + ATP + L-Citrulline -> AMP + N(omega)-(L-Arginino)succinate + H+ + Diphosphate | cytosol | 6.3.4.5 | ECBD_0569 | -
ARGSL: argininosuccinate lyase | N(omega)-(L-Arginino)succinate <-> L-Arginine + Fumarate | cytosol | 4.3.2.1 | ECBD_4064 | -
ARGDC: arginine decarboxylase | L-Arginine + H+ -> Agmatine + CO2 | cytosol | 4.1.1.19 | ECBD_3914 | -
AGMT: agmatinase | Agmatine + H2O -> Putrescine + Urea | cytosol | 3.5.3.11 | ECBD_0801 | -
PTRCTA: Putrescine Transaminase | 2-Oxoglutarate + Putrescine -> 4-Aminobutanal + L-Glutamate | cytosol | 2.6.1.29, 2.6.1.82 | ECBD_0669 | -
ABUTD: Aminobutyraldehyde dehydrogenase | 4-Aminobutanal + H2O + NAD+ -> 4-Aminobutanoate + 2 H+ + NADH | cytosol | 1.2.1.-, 1.2.1.19, 1.2.1.3 | ECBD_2195 | -
ABTA: 4-aminobutyrate transaminase | 4-Aminobutanoate + 2-Oxoglutarate -> L-Glutamate + Succinic semialdehyde | cytosol | 2.6.1.19 | ECBD_1057 or ECBD_2315 | -
ACGS: N-acetylglutamate synthase | Acetyl-CoA + L-Glutamate -> N-Acetyl-L-glutamate + CoA + H+ | cytosol | 2.3.1.1 | ECBD_0907 | -
ACGK: acetylglutamate kinase | N-Acetyl-L-glutamate + ATP -> N-Acetyl-L-glutamyl 5-phosphate + ADP | cytosol | 2.7.2.8 | ECBD_4065 | -
AGPR: N-acetyl-g-glutamyl-phosphate reductase | N-Acetyl-L-glutamate 5-semialdehyde + NADP+ + Phosphate <-> N-Acetyl-L-glutamyl 5-phosphate + H+ + NADPH | cytosol | 1.2.1.38 | ECBD_4066 | -
ACOTA: acetylornithine transaminase | N2-Acetyl-L-ornithine + 2-Oxoglutarate <-> N-Acetyl-L-glutamate 5-semialdehyde + L-Glutamate | cytosol | 2.6.1.11 | ECBD_1897 or ECBD_0389 | -
NACODA: N-acetylornithine deacetylase | N-Acetyl-L-glutamate 5-semialdehyde + H2O -> Acetate + L-Glutamate 5-semialdehyde | cytosol | - | ECBD_4067 | -
G5SADs: L-glutamate 5-semialdehyde dehydratase (spontaneous) | L-Glutamate 5-semialdehyde -> 1-Pyrroline-5-carboxylate + H2O + H+ | cytosol | - | none (spontaneous) | -
P5CD: 1-pyrroline-5-carboxylate dehydrogenase | 1-Pyrroline-5-carboxylate + 2 H2O + NAD+ -> L-Glutamate + H+ + NADH | cytosol | 1.2.1.88, 1.5.1.12 | ECBD_2580 | -
GLU5K: glutamate 5-kinase | ATP + L-Glutamate -> ADP + L-Glutamate 5-phosphate | cytosol | 2.7.2.11 | ECBD_3377 | -
G5SD: glutamate-5-semialdehyde dehydrogenase | L-Glutamate 5-phosphate + H+ + NADPH -> L-Glutamate 5-semialdehyde + NADP+ + Phosphate | cytosol | 1.2.1.41 | ECBD_3376 | -
UNK3: 2 keto 4 methylthiobutyrate transamination | 2-keto-4-methylthiobutyrate + L-Glutamate -> 2-Oxoglutarate + L-Methionine | cytosol | 2.6.1.5, 2.6.1.57 | ECBD_3979 | -
SOTA: Succinylornithine transaminase | 2-Oxoglutarate + N2-Succinyl-L-ornithine -> L-Glutamate + N2-Succinyl-L-glutamate 5-semialdehyde | cytosol | 2.6.1.81 | ECBD_1897 | -
SGSAD: Succinylglutamic semialdehyde dehydrogenase | H2O + NAD+ + N2-Succinyl-L-glutamate 5-semialdehyde -> 2 H+ + NADH + N2-Succinyl-L-glutamate | cytosol | 1.2.1.71 | ECBD_1899 | -
SGDS: Succinylglutamate desuccinylase | H2O + N2-Succinyl-L-glutamate -> L-Glutamate + Succinate | cytosol | 3.5.1.96 | ECBD_1901 | -
P5CR: pyrroline-5-carboxylate reductase | 1-Pyrroline-5-carboxylate + 2 H+ + NADPH -> NADP+ + L-Proline | cytosol | 1.5.1.2 | ECBD_3278 | -
PROD2: Proline dehydrogenase | FAD + L-Proline -> 1-Pyrroline-5-carboxylate + FADH2 + H+ | cytosol | 1.5.-.-, 1.5.99.8 | ECBD_2580 | -
GHBDHx: gamma-hydroxybutyrate dehydrogenase (NADH) | H+ + NADH + Succinic semialdehyde <-> gamma-hydroxybutyrate + NAD+ | cytosol | 1.1.1.61 | ECBD_4145 | -
SSALx: succinate-semialdehyde dehydrogenase (NAD) | H2O + NAD+ + Succinic semialdehyde -> 2 H+ + NADH + Succinate | cytosol | 1.2.1.16, 1.2.1.24 | ECBD_2117 | -
SSALy: succinate-semialdehyde dehydrogenase (NADP) | H2O + NADP+ + Succinic semialdehyde -> 2 H+ + NADPH + Succinate | cytosol | 1.2.1.16, 1.2.1.79 | ECBD_1058 or ECBD_2117 | -
SPMS: spermidine synthase | S-Adenosylmethioninamine + Putrescine -> 5-Methylthioadenosine + H+ + Spermidine | cytosol | 2.5.1.16 | ECBD_3498 | -
MTAN: methylthioadenosine nucleosidase | 5-Methylthioadenosine + H2O -> 5-Methylthio-D-ribose + Adenine | cytosol | 3.2.2.16, 3.2.2.9 | ECBD_3459 | -
GSPMDS: Glutathionylspermidine synthetase | ATP + Reduced glutathione + Spermidine -> ADP + Glutathionylspermidine + H+ + Phosphate | cytosol | 6.3.1.8, 6.3.1.9 | ECBD_0750 | -
GSPMDA: Glutathionylspermidine amidase | Glutathionylspermidine + H2O -> Reduced glutathione + Spermidine | cytosol | 3.5.1.-, 3.5.1.78 | ECBD_0750 | -
SPMDAT1: Spermidine acetyltransferase | Acetyl-CoA + Spermidine -> N1-Acetylspermidine + CoA + H+ | cytosol | 2.3.1.57 | ECBD_2062 | -
SPMDAT2: Spermidine acetyltransferase (N8) | Acetyl-CoA + Spermidine -> CoA + H+ + N8-Acetylspermidine | cytosol | 2.3.1.57, 2.6.1.29 | ECBD_2062 | -
AST: Arginine succinyltransferase | L-Arginine + Succinyl-CoA -> CoA + H+ + N2-Succinyl-L-arginine | cytosol | 2.3.1.109 | ECBD_1898 | -
SADH: Succinylarginine dihydrolase | 2 H2O + 2 H+ + N2-Succinyl-L-arginine -> CO2 + 2 Ammonium + N2-Succinyl-L-ornithine | cytosol | 3.5.3.23 | ECBD_1900 | -
ORNDC: Ornithine Decarboxylase | H+ + Ornithine -> CO2 + Putrescine | cytosol | 4.1.1.17 | ECBD_0772 or ECBD_2968 | -
ADMDC: adenosylmethionine decarboxylase | S-Adenosyl-L-methionine + H+ -> S-Adenosylmethioninamine + CO2 | cytosol | 4.1.1.50 | ECBD_3499 | -
APCS: aminopropylcadaverine synthase | 1,5-Diaminopentane + S-Adenosylmethioninamine -> 5-Methylthioadenosine + H+ + N-3-aminopropyl-1,5-diaminopentane | cytosol | 2.5.1, 2.5.1.16 | ECBD_3498 | -
AMPTASEPG: aminopeptidase (pro-gly) | H2O + L-Prolinylglycine -> Glycine + L-Proline | cytosol | - | ECBD_3776 or ECBD_3384 or ECBD_1161 or ECBD_2663 | -
ARGDCpp: arginine decarboxylase | L-Arginine + H+ -> Agmatine + CO2 | periplasm | 4.1.1.19 | ECBD_0800 | -
CBPS: carbamoyl-phosphate synthase (glutamine-hydrolysing) | 2 ATP + L-Glutamine + H2O + Bicarbonate -> 2 ADP + Carbamoyl phosphate + L-Glutamate + 2 H+ + Phosphate | cytosol | 6.3.5.5 | ECBD_3583 and ECBD_3582 | -